One subsystem of m9-EX_glc_e:7.44Context_Model (extrevaro/e-merlin), a genome-scale metabolic model of Pseudomonas putida KT2440: 5 reactions and 5 genes.
The model file names no subsystems; reactions are grouped by the subsystem or pathway that their identifiers have in BiGG, VMH, KEGG or MetaCyc, so a group may be only a fragment of its pathway.

1. 6 hydroxynicotinic acid monooxygenase, EC 1.14.13.114
   6-Hydroxynicotinate + 2 H+ + O2 + NADH → CO2 + 2,5-Dihydroxypyridine + H2O + NAD+  (cytosol)
   Genes: PP_3944

2. 2 5 dihydroxypyridine dioxygenase, EC 1.13.11.9
   2,5-Dihydroxypyridine + O2 → H+ + N-Formyl maleamic acid  (cytosol)
   Genes: PP_3945

3. N Formyl maleate deformylase, EC 3.5.1.106
   H2O + N-Formyl maleamic acid → Formate + H+ + Maleamate  (cytosol)
   Genes: PP_3943

4. Pyrazinamidase, EC 3.5.1.107
   H2O + Maleamate → Maleate + Ammonium  (cytosol)
   Genes: PP_3941

5. Maleate cis trans isomerase, EC 5.2.1.1
   Maleate ⇌ Fumarate  (cytosol)
   Genes: PP_3942

Subsystem: Aromatic Compounds Degradation, Nicotinic acid pathway